Organism: Saccharomyces cerevisiae
Category: Metabolic

Steps
1. Hydrogen Ion + Glycerone phosphate + NADPH => NADP + Glycerol 3-phosphate
2. (2E)-Hexadecenoyl-CoA + Glycerol 3-phosphate => Coenzyme A + 1-palmitoylglycerol 3-phosphate; catalyst: Glycerol-3-phosphate O-acyltransferase (GPT2, SCT1)
3. Palmityl-CoA + 1-palmitoylglycerol 3-phosphate => Coenzyme A + PA(14:0/15:0); catalyst: oleoyl-CoA: lysophosphatidate acyltransferase (LOA1, ALE1, TGL4, SLC1, TGL5)
4. Transport: PA(14:0/15:0) [Mitochondrial Outer Membrane] => PA(14:0/15:0) [Inner Membrane]; transporter: Ups1/Mdm35p heterodimer (UPS1, MDM35)
5. Transport: PA(14:0/15:0) [Endoplasmic Reticulum] => PA(14:0/15:0) [Mitochondrial Outer Membrane]; transporter: ERMES COMPLEX (MMM1, MDM12, MDM10, MDM34)
6. Cytidine triphosphate + PA(14:0/15:0) + Hydrogen Ion => CDP-DG(14:0/15:0) + Pyrophosphate; catalyst: Phosphatidate cytidylyltransferase (CDS1, TAM41); EC 2.7.7.41
7. CDP-DG(14:0/15:0) + Glycerol 3-phosphate => Cytidine monophosphate + Hydrogen Ion + PGP(14:0/15:0); catalyst: CDP-diacylglycerol--glycerol-3-phosphate 3-phosphatidyltransferase (PGS1); EC 2.7.8.5
8. Water + PGP(14:0/15:0) => PG(14:0/15:0) + Phosphate; catalyst: Phosphatidylglycerophosphatase GEP4, mitochondrial (GEP4); EC 3.1.3.27
9. PG(14:0/15:0) + CDP-DG(15:0/20:0) => Cytidine monophosphate + Hydrogen Ion + CL(14:0/15:0/15:0/20:0); catalyst: Cardiolipin synthase (CMP-forming) (CRD1); EC 2.7.8.41
10. CL(14:0/15:0/15:0/20:0) => CL(14:0/15:0/15:0/20:0) (the change is not specified)
11. CL(14:0/15:0/15:0/20:0) => 1-MLCL(0:0/15:0/15:0/20:0); catalyst: lipase Cldp1 (CENPK1137D_3078)
12. 1-MLCL(0:0/15:0/15:0/20:0) => 2-MLCL(15:0/15:0/20:0/0:0)
13. 2-MLCL(15:0/15:0/20:0/0:0) => 2-MLCL(15:0/15:0/20:0/0:0) (the change is not specified)
14. 2-MLCL(15:0/15:0/20:0/0:0) => CL(14:0/15:0/15:0/20:0); catalyst: transacylase Taz1p (CENPK1137D_1833)

Proteins
Glycerol-3-phosphate O-acyltransferase 2 (GPT2, P36148); Glycerol-3-phosphate O-acyltransferase 1 (SCT1, P32784); acyl-CoA:lyso-phospholipid acyltransferase (ALE1, Q08548); Probable 1-acyl-sn-glycerol-3-phosphate acyltransferase (SLC1, P33333); Lipase 4 (TGL4, P36165); Lysophosphatidic acid:oleoyl-CoA acyltransferase 1 (LOA1, Q06508); Lipase 5 (TGL5, Q12043); CDP-diacylglycerol--glycerol-3-phosphate 3-phosphatidyltransferase (PGS1, P25578); Phosphatidate cytidylyltransferase, mitochondrial (TAM41, P53230); Phosphatidylglycerophosphatase GEP4, mitochondrial (GEP4, P38812); Protein UPS1, mitochondrial (UPS1, Q05776); Mitochondrial distribution and morphology protein 34 (MDM34, P53083); Phosphatidate cytidylyltransferase (CDS1, P38221); Mitochondrial distribution and morphology protein 35 (MDM35, O60200); Maintenance of mitochondrial morphology protein 1 (MMM1, P41800); Mitochondrial distribution and morphology protein 10 (MDM10, P18409); Mitochondrial distribution and morphology protein 12 (MDM12, Q92328); Cardiolipin synthase (CMP-forming) (CRD1, Q07560); lipase Cldp1 (CENPK1137D_3078, N1P9W4); transacylase Taz1p (CENPK1137D_1833, N1NWI7)

Metabolites
(2E)-Hexadecenoyl-CoA; 1-MLCL(0:0/15:0/15:0/20:0); 1-palmitoylglycerol 3-phosphate; 2-MLCL(15:0/15:0/20:0/0:0); CDP-DG(14:0/15:0); CDP-DG(15:0/20:0); CL(14:0/15:0/15:0/20:0); Coenzyme A; Cytidine monophosphate; Cytidine triphosphate; Glycerol 3-phosphate; Glycerone phosphate; Hydrogen Ion; NADP; NADPH; PA(14:0/15:0); PG(14:0/15:0); PGP(14:0/15:0); Palmityl-CoA; Phosphate; Pyrophosphate; Water

Summary
The biosynthesis of cardiolipin (CL) begins in the endoplasmic reticulum. Glycerone phosphate interacts with an NADPH resulting in the release of NADP and glycerol 3-phosphate. Glycerol 3-phosphate reacts with glycerol-3-phosphate O-acyltransferase resulting in the release of 1-acyl-sn-glycerol 3-phosphate (lysophosphatidic acid or LysoPA). The resulting compound reacts with an acyl-CoA via lysophosphatidate acyltransferase, resulting in the release of a phosphatidic acid (PA or 1,2-diacyl-sn-glycerol 3-phosphate). Phosphatidic acid is transported to the mitochondrial outer membrane. Once in, it gets transported into the mitochondrial inner membrane. The phosphatidic acid reacts with cytidine triphosphate through a phosphatidate cytidyltransferase resulting in the release of a CDP-diacylglycerol (CDP-DG). The resulting compound reacts with a glycerol 3-phosphate through a CDP-diacylglycerol-glycerol-3-phosphate 3-phosphatidyltransferase resulting in the release of cytidine monophosphate and phosphatidylglycerophosphate (PGP). PGP reacts with phosphatidylglycerophosphatase GEP4 resulting in the release of phosphatidylglycerol (PG). PG reacts with a CDP-DG through a cardiolipin synthase resulting in the release of CL and cytidine monophosphate. Cardiolipin remodelling begins with the removal of an acyl chain to form 1-monolysocardiolipin (1-MLCL) via the lipase Cld1p. This is followed by the enzyme Taz1p transferring an acyl chain from a phospholipid (e.g. phosphatidylcholine) to reform cardiolipin.

Pathway: Cardiolipin Biosynthesis CL(14:0/15:0/15:0/20:0) (SMP0007821, PW008679)